AGORA2 Staphylococcus aureus subsp aureus 21172: Methionine and cysteine metabolism
Organism: Staphylococcus aureus subsp aureus 21172
19 reactions and 20 genes.

reaction | equation | compartment | EC | gene rule | PMID
5MTHCYST: Methyltransferase | 5 Methyltetrahydropteroyltri L glutamate + S-Adenosyl-L-homocysteine + H+ <-> S-Adenosyl-L-methionine + Tetrahydropteroyltri L glutamate | cytosol | 2.1.1.- | SA21172_RS10045 | -
AHCYSNS_r: S-adenosylhomocysteine nucleosidase reversible | S-Adenosyl-L-homocysteine + H2O <-> Adenine + S-Ribosyl-L-homocysteine | cytosol | 3.2.2.9 | SA21172_RS07525 and SA21172_RS07525 | -
RHCCE: S-ribosylhomocysteine cleavage enzyme | S-Ribosyl-L-homocysteine -> 4,5-dihydroxy-2,3-pentanedione + L-homocysteine | cytosol | 4.4.1.21 | SA21172_RS09260 | -
CYSTS: Cystathionine Beta-Synthase | L-homocysteine + L-serine -> L-cystathionine + H2O | cytosol | 4.2.1.22 | 904723.3.1159_8.peg or 904723.3.1708_5.peg | -
CYSTGL: Cystathionine G-Lyase | L-cystathionine + H2O -> 2-Oxobutanoate + L-cysteine + Ammonium | cytosol | 4.4.1.1 | SA21172_RS09665 | -
SHSL4r: O-succinylhomoserine lyase (elimination), reversible | H2O + O-Succinyl-L-homoserine <-> 2-Oxobutanoate + H+ + Ammonium + Succinate | cytosol | 4.2.99.9 | SA21172_RS10030 | -
SHSL1r: O-succinylhomoserine lyase reversible | L-cysteine + O-Succinyl-L-homoserine <-> L-cystathionine + H+ + Succinate | cytosol | 4.2.99.9 | SA21172_RS10030 | -
CYSTL: cystathionine b-lyase | L-cystathionine + H2O -> L-homocysteine + Ammonium + Pyruvate | cytosol | 4.4.1.8 | SA21172_RS10035 | -
METS: Methionine Synthase | 5-Methyltetrahydrofolate + L-homocysteine -> H+ + L-methionine + 5,6,7,8-Tetrahydrofolate | cytosol | 2.1.1.13 | - | -
METAT: Methionine Adenosyltransferase | ATP + H2O + L-methionine -> S-Adenosyl-L-methionine + phosphate + Diphosphate | cytosol | 2.5.1.6 | SA21172_RS08425 | -
METSOXR1r: L-methionine-S-oxide reductase, reversible | L-Methionine Sulfoxide + Reduced thioredoxin <-> H2O + L-methionine + Oxidized thioredoxin | cytosol | 1.8.4.13, 1.8.4.14 | SA21172_RS06670 or SA21172_RS11655 | -
CYSS3r: cysteine synthase (Thiosulfate) | O-Acetyl-L-serine + Reduced thioredoxin + thiosulfate(2-) <-> Acetate + L-cysteine + H+ + Sulfite + Oxidized thioredoxin | cytosol | 2.5.1.47 | SA21172_RS11220 or SA21172_RS12410 | -
CYSDS: Cysteine Desulfhydrase | L-cysteine + H2O -> Hydrogen sulfide + Ammonium + Pyruvate | cytosol | 4.4.1.1 | SA21172_RS09665 or SA21172_RS10035 | -
CYSS: cysteine synthase | O-Acetyl-L-serine + Hydrogen sulfide -> Acetate + L-cysteine + H+ | cytosol | 2.5.1.47 | 904723.3.1159_8.peg or 904723.3.1708_5.peg | -
METB1: O-Acetyl-L-homoserine succinate-lyase (adding cysteine) | O-Acetyl-L-homoserine + L-cysteine -> Acetate + L-cystathionine + H+ | cytosol | 2.5.1.48 | 904723.3.1234.peg | -
MTHPTGHM: 5 methyltetrahydropteroyltriglutamate homocysteine S methyltransferase | 5 Methyltetrahydropteroyltri L glutamate + L-homocysteine -> L-methionine + Tetrahydropteroyltri L glutamate | cytosol | 2.1.1.14 | 904723.3.1237_18.peg | -
HSERTA: homoserine O-trans-acetylase | Acetyl-CoA + L-homoserine <-> O-Acetyl-L-homoserine + CoA | cytosol | 2.3.1.31 | 904723.3.1501.peg | -
SERATi: Serine acetyltransferase (EC 2.3.1.30) | Acetyl-CoA + L-serine -> O-Acetyl-L-serine + CoA | cytosol | 2.3.1.30 | 904723.3.266_1.peg or 904723.3.534_3.peg | -
r0060: L-Serine Ammonia-Lyase Ec:4.3.1.17 | L-serine -> Ammonium + Pyruvate | cytosol | 4.3.1.17 | SA21172_RS15925 and SA21172_RS15920 | -